Pathway: Biosynthesis of secondary metabolites - Stakelama tenebrarum (part 3 of 3)
KEGG pathway spzr01110
Organism: Stakelama tenebrarum (Prokaryotes > Bacteria > Alphaproteobacteria > Stakelama)
Derived from the reference map by orthology, which does not show that the pathway is active here.

[Further reactions]
  L-Glutamate 5-semialdehyde <=> L-Glutamyl 5-phosphate. L-Glutamate 5-semialdehyde + Orthophosphate + NADP+ <=> L-Glutamyl 5-phosphate + NADPH + H+ (R03313, EC 1.2.1.41). Catalysed by glutamate-5-semialdehyde dehydrogenase: G5C33_00735.
  N-Acetyl-L-glutamate 5-semialdehyde <=> N-Acetyl-L-glutamate 5-phosphate. N-Acetyl-L-glutamate 5-semialdehyde + Orthophosphate + NADP+ <=> N-Acetyl-L-glutamate 5-phosphate + NADPH + H+ (R03443, EC 1.2.1.38). Catalysed by N-acetyl-gamma-glutamyl-phosphate reductase: argC (G5C33_11625).
  L-Ornithine <=> Putrescine. L-Ornithine <=> Putrescine + CO2 (R00670, EC 4.1.1.17). Catalysed by ornithine decarboxylase: G5C33_13410.
  sn-Glycerol 3-phosphate <=> Glycerone phosphate. sn-Glycerol 3-phosphate + NAD+ <=> Glycerone phosphate + NADH + H+ (R00842, EC 1.1.1.94). Catalysed by glycerol-3-phosphate dehydrogenase (NAD(P)+): G5C33_01775.
  sn-Glycerol 3-phosphate <=> Glycerone phosphate. sn-Glycerol 3-phosphate + NADP+ <=> Glycerone phosphate + NADPH + H+ (R00844, EC 1.1.1.94). Catalysed by glycerol-3-phosphate dehydrogenase (NAD(P)+): G5C33_01775.
  sn-Glycerol 3-phosphate <=> 1-Acyl-sn-glycerol 3-phosphate. Acyl phosphate + sn-Glycerol 3-phosphate <=> 1-Acyl-sn-glycerol 3-phosphate + Orthophosphate (R12241, EC 2.3.1.275). Catalysed by acyl phosphate:glycerol-3-phosphate acyltransferase: plsY (G5C33_03490).
  D-Ribulose 5-phosphate <=> D-Xylulose 5-phosphate (R01529, EC 5.1.3.1). Catalysed by ribulose-phosphate 3-epimerase: G5C33_01805.
  2-Polyprenyl-6-methoxyphenol <=> 2-Polyprenyl-6-methoxy-1,4-benzoquinone. 2-Polyprenyl-6-methoxyphenol + Oxygen <=> 2-Polyprenyl-6-methoxy-1,4-benzoquinone + H2O (R08773, EC 1.14.13.-). Catalysed by 2-octaprenyl-6-methoxyphenol hydroxylase: G5C33_01295.
  2-Polyprenyl-6-methoxy-1,4-benzoquinone <=> 2-Polyprenyl-3-methyl-6-methoxy-1,4-benzoquinone. 2-Polyprenyl-6-methoxy-1,4-benzoquinone + S-Adenosyl-L-methionine <=> 2-Polyprenyl-3-methyl-6-methoxy-1,4-benzoquinone + S-Adenosyl-L-homocysteine (R08774). Catalysed by demethylmenaquinone methyltransferase / 2-methoxy-6-polyprenyl-1,4-benzoquinol methylase: G5C33_07015.
  2-Polyprenyl-3-methyl-6-methoxy-1,4-benzoquinone <=> 2-Polyprenyl-3-methyl-5-hydroxy-6-methoxy-1,4-benzoquinone. 2-Polyprenyl-3-methyl-6-methoxy-1,4-benzoquinone + Reduced acceptor + Oxygen <=> 2-Polyprenyl-3-methyl-5-hydroxy-6-methoxy-1,4-benzoquinone + Acceptor + H2O (R08775, EC 1.14.13.-). Catalysed by 3-demethoxyubiquinol 3-hydroxylase: G5C33_00700.
  D-Fructose 6-phosphate <=> D-Fructose 1,6-bisphosphate. ATP + D-Fructose 6-phosphate <=> ADP + D-Fructose 1,6-bisphosphate (R00756, EC 2.7.1.11). Catalysed by 6-phosphofructokinase 2: G5C33_07525.
  D-Fructose 1,6-bisphosphate <=> Glycerone phosphate + D-Glyceraldehyde 3-phosphate (R01068, EC 4.1.2.13). Catalysed by fructose-bisphosphate aldolase, class I: G5C33_12530.
  D-Glyceraldehyde 3-phosphate <=> Glycerone phosphate (R01015, EC 5.3.1.1). Catalysed by triosephosphate isomerase (TIM): G5C33_11945.
  D-Glyceraldehyde 3-phosphate <=> 3-Phospho-D-glyceroyl phosphate. D-Glyceraldehyde 3-phosphate + Orthophosphate + NAD+ <=> 3-Phospho-D-glyceroyl phosphate + NADH + H+ (R01061, EC 1.2.1.12). Catalysed by glyceraldehyde 3-phosphate dehydrogenase (phosphorylating): gap (G5C33_12565).
  D-Glyceraldehyde 3-phosphate + D-Fructose 6-phosphate <=> D-Erythrose 4-phosphate + D-Xylulose 5-phosphate. D-Fructose 6-phosphate + D-Glyceraldehyde 3-phosphate <=> D-Erythrose 4-phosphate + D-Xylulose 5-phosphate (R01067, EC 2.2.1.1). Catalysed by transketolase: tkt (G5C33_12570).
  D-Glyceraldehyde 3-phosphate + Sedoheptulose 7-phosphate <=> D-Xylulose 5-phosphate + D-Ribose 5-phosphate. Sedoheptulose 7-phosphate + D-Glyceraldehyde 3-phosphate <=> D-Ribose 5-phosphate + D-Xylulose 5-phosphate (R01641, EC 2.2.1.1). Catalysed by transketolase: tkt.
  D-Ribose 5-phosphate <=> 5-Phospho-alpha-D-ribose 1-diphosphate. ATP + D-Ribose 5-phosphate <=> AMP + 5-Phospho-alpha-D-ribose 1-diphosphate (R01049, EC 2.7.6.1). Catalysed by ribose-phosphate pyrophosphokinase: G5C33_00935.
  D-Ribose 5-phosphate <=> D-Ribulose 5-phosphate (R01056, EC 5.3.1.6). Catalysed by ribose 5-phosphate isomerase B: rpiB (G5C33_03450).
  D-Glyceraldehyde 3-phosphate + Sedoheptulose 7-phosphate <=> D-Erythrose 4-phosphate + D-Fructose 6-phosphate. Sedoheptulose 7-phosphate + D-Glyceraldehyde 3-phosphate <=> D-Erythrose 4-phosphate + D-Fructose 6-phosphate (R08575, EC 2.2.1.2). Catalysed by transaldolase: fsa (G5C33_05310).
  D-Fructose 6-phosphate <=> D-Fructose 1,6-bisphosphate. D-Fructose 1,6-bisphosphate + H2O <=> D-Fructose 6-phosphate + Orthophosphate (R00762, EC 3.1.3.11). Catalysed by fructose-1,6-bisphosphatase II / sedoheptulose-1,7-bisphosphatase: glpX (G5C33_00395).
  2-Oxoadipate <=> Glutaryl-CoA. 2-Oxoadipate + CoA + NAD+ <=> Glutaryl-CoA + CO2 + NADH + H+ (R01933, EC 1.2.1.-). Catalysed by dihydrolipoyl dehydrogenase: G5C33_10540, lpdA; 2-oxoglutarate dehydrogenase E2 component (dihydrolipoamide succinyltransferase): odhB.
  Glutaryl-CoA <=> Crotonoyl-CoA. Glutaryl-CoA + Electron-transferring flavoprotein <=> Crotonoyl-CoA + Reduced electron-transferring flavoprotein + CO2 (R02488, EC 1.3.8.6). Catalysed by glutaryl-CoA dehydrogenase: G5C33_01750.
  Cephalosporin C <=> (7R)-7-(5-Carboxy-5-oxopentanoyl)aminocephalosporinate. Cephalosporin C + H2O + Oxygen <=> (7R)-7-(5-Carboxy-5-oxopentanoyl)aminocephalosporinate + Ammonia + Hydrogen peroxide (R07400, EC 1.4.3.3). Catalysed by D-amino-acid oxidase: G5C33_05605.
  Indole <=> L-Tryptophan. L-Serine + Indole <=> L-Tryptophan + H2O (R00674, EC 4.2.1.20). Catalysed by tryptophan synthase alpha chain: G5C33_11440; tryptophan synthase beta chain: trpB.
  Agmatine <=> N-Carbamoylputrescine. Agmatine + H2O <=> N-Carbamoylputrescine + Ammonia (R01416, EC 3.5.3.12). Catalysed by agmatine deiminase: G5C33_17610.
  Propanoyl-CoA <=> (S)-Methylmalonyl-CoA. ATP + Propanoyl-CoA + HCO3- <=> ADP + Orthophosphate + (S)-Methylmalonyl-CoA (R01859, EC 6.4.1.3). Catalysed by propionyl-CoA carboxylase alpha subunit: G5C33_10700; propionyl-CoA carboxylase beta subunit: G5C33_10670.
  Prephenate <=> 3-(4-Hydroxyphenyl)pyruvate. Prephenate + NAD+ <=> 3-(4-Hydroxyphenyl)pyruvate + CO2 + NADH + H+ (R01728, EC 1.3.1.12). Catalysed by cyclohexadieny/prephenate dehydrogenase: G5C33_00820.
  Isocitrate <=> Oxalosuccinate. Isocitrate + NADP+ <=> Oxalosuccinate + NADPH + H+ (R01899, EC 1.1.1.42). Catalysed by isocitrate dehydrogenase: G5C33_09785.
  Oxalosuccinate <=> 2-Oxoglutarate. Oxalosuccinate <=> 2-Oxoglutarate + CO2 (R00268, EC 1.1.1.42). Catalysed by isocitrate dehydrogenase: G5C33_09785.
  (S)-Malate <=> Fumarate. (S)-Malate <=> Fumarate + H2O (R01082, EC 4.2.1.2). Catalysed by fumarate hydratase, class II: fumC (G5C33_16100).
  alpha-D-Glucose 6-phosphate <=> beta-D-Glucose 6-phosphate (R02739, EC 5.3.1.9). Catalysed by glucose-6-phosphate isomerase: pgi (G5C33_18705).
  beta-D-Glucose 6-phosphate <=> D-Glucono-1,5-lactone 6-phosphate. beta-D-Glucose 6-phosphate + NADP+ <=> D-Glucono-1,5-lactone 6-phosphate + NADPH + H+ (R02736, EC 1.1.1.363, 1.1.1.49). Catalysed by glucose-6-phosphate 1-dehydrogenase: zwf (G5C33_11630).
  D-Glucono-1,5-lactone 6-phosphate <=> 6-Phospho-D-gluconate. D-Glucono-1,5-lactone 6-phosphate + H2O <=> 6-Phospho-D-gluconate (R02035, EC 3.1.1.31). Catalysed by 6-phosphogluconolactonase: pgl (G5C33_11635).
  beta-D-Glucose 6-phosphate <=> D-Glucono-1,5-lactone 6-phosphate. beta-D-Glucose 6-phosphate + NAD+ <=> D-Glucono-1,5-lactone 6-phosphate + NADH + H+ (R10907, EC 1.1.1.363). Catalysed by glucose-6-phosphate 1-dehydrogenase: zwf.
  alpha-D-Glucose 6-phosphate <=> beta-D-Fructose 6-phosphate (R02740, EC 5.3.1.9). Catalysed by glucose-6-phosphate isomerase: pgi.
  alpha-D-Glucose 6-phosphate <=> D-Fructose 6-phosphate (R13199, EC 5.3.1.9). Catalysed by glucose-6-phosphate isomerase: pgi.
  D-Glucose 6-phosphate <=> D-Glucose. ATP + D-Glucose <=> ADP + D-Glucose 6-phosphate (R00299, EC 2.7.1.2). Catalysed by glucokinase: glk (G5C33_11645).
  D-Glucose 6-phosphate <=> D-Fructose 6-phosphate (R00771, EC 5.3.1.9). Catalysed by glucose-6-phosphate isomerase: pgi.
  1D-myo-Inositol 3-phosphate <=> myo-Inositol. 1D-myo-Inositol 3-phosphate + H2O <=> myo-Inositol + Orthophosphate (R01187, EC 3.1.3.25). Catalysed by myo-inositol-1(or 4)-monophosphatase: G5C33_12495, G5C33_17245.
  Starch <=> D-Glucose 1-phosphate. Starch + Orthophosphate <=> Amylose + D-Glucose 1-phosphate (R02111, EC 2.4.1.1). Catalysed by glycogen phosphorylase: glgP (G5C33_03090); 4-alpha-glucanotransferase: malQ (G5C33_03140).
  Starch <=> Maltose + Dextrin. Starch <=> Dextrin + Maltose (R02112, EC 3.2.1.1). Catalysed by maltose alpha-D-glucosyltransferase / alpha-amylase: treS (G5C33_03120).
  Maltodextrin <=> Maltose. Maltodextrin + H2O <=> Maltose (R11262, EC 3.2.1.1). Catalysed by maltose alpha-D-glucosyltransferase / alpha-amylase: treS.
  L-Homoserine <=> O-Succinyl-L-homoserine. Succinyl-CoA + L-Homoserine <=> CoA + O-Succinyl-L-homoserine (R01777, EC 2.3.1.46). Catalysed by homoserine O-acetyltransferase/O-succinyltransferase: G5C33_00835.
  O-Succinyl-L-homoserine <=> Succinate + L-Cystathionine. O-Succinyl-L-homoserine + L-Cysteine <=> L-Cystathionine + Succinate (R03260, EC 2.5.1.48). Catalysed by cystathionine gamma-synthase: G5C33_05665.
  Succinate <=> Succinyl-CoA. ATP + Succinate + CoA <=> ADP + Orthophosphate + Succinyl-CoA (R00405, EC 6.2.1.5). Catalysed by succinyl-CoA synthetase alpha subunit: sucD (G5C33_17965); succinyl-CoA synthetase beta subunit: sucC (G5C33_00950).
  Succinate <=> Fumarate. Quinone + Succinate <=> Hydroquinone + Fumarate (R02164, EC 1.3.5.1). Catalysed by succinate dehydrogenase flavoprotein subunit: G5C33_18005; succinate dehydrogenase iron-sulfur subunit: G5C33_17995; succinate dehydrogenase cytochrome b subunit: sdhC (G5C33_18015); succinate dehydrogenase membrane anchor subunit: sdhD (G5C33_18010).
  Succinate <=> Succinyl-CoA. Succinyl-CoA + Acetate <=> Acetyl-CoA + Succinate (R10343, EC 2.8.3.18). Catalysed by succinyl-CoA:acetate CoA-transferase: G5C33_08155.
  L-Threonine <=> Glycine. L-Threonine <=> Glycine + Acetaldehyde (R00751, EC 4.1.2.48). Catalysed by threonine aldolase: G5C33_18925.
  L-Threonine <=> 2-Oxobutanoate. L-Threonine <=> 2-Oxobutanoate + Ammonia (R00996, EC 4.3.1.19). Catalysed by threonine dehydratase: G5C33_13405, G5C33_16935.
  Links Echinenone and 3'-Hydroxyechinenone. Echinenone + 2 Reduced ferredoxin + H+ + Oxygen <=> 3'-Hydroxyechinenone + 2 Oxidized ferredoxin + H2O (R07561, EC 1.14.15.24). Catalysed by beta-carotene 3-hydroxylase: G5C33_00940.
  Links 3'-Hydroxyechinenone and Adonixanthin. 3'-Hydroxyechinenone + 2 Reduced ferredoxin + H+ + Oxygen <=> Adonixanthin + 2 Oxidized ferredoxin + H2O (R07569, EC 1.14.15.24). Catalysed by beta-carotene 3-hydroxylase: G5C33_00940.
  Echinenone <=> 3-Hydroxyechinenone. Echinenone + 2 Reduced ferredoxin + H+ + Oxygen <=> 3-Hydroxyechinenone + 2 Oxidized ferredoxin + H2O (R07562, EC 1.14.15.24). Catalysed by beta-carotene 3-hydroxylase: G5C33_00940.
  3-Hydroxyechinenone <=> Adonixanthin. 3-Hydroxyechinenone + 2 Reduced ferredoxin + H+ + Oxygen <=> Adonixanthin + 2 Oxidized ferredoxin + H2O (R07570, EC 1.14.15.24). Catalysed by beta-carotene 3-hydroxylase: G5C33_00940.
  Penicillin <=> 6-Aminopenicillanate. Penicillin + H2O <=> Carboxylate + 6-Aminopenicillanate (R02170, EC 3.5.1.11). Catalysed by penicillin G amidase: G5C33_05920.
  Penicillin <=> Penicilloic acid. Penicillin + H2O <=> Penicilloic acid (R06363, EC 3.5.2.6). Catalysed by beta-lactamase class A: bla (G5C33_01885), bla (G5C33_13365).
  Fe-coproporphyrin III <=> Coproporphyrin III. Fe-coproporphyrin III + 2 H+ <=> Coproporphyrin III + Fe2+ (R11329, EC 4.99.1.9). Catalysed by protoporphyrin/coproporphyrin ferrochelatase: G5C33_19015.
  Aminofructose 6-phosphate <=> Iminoerythrose 4-phosphate. Aminofructose 6-phosphate + D-Ribose 5-phosphate <=> Iminoerythrose 4-phosphate + Sedoheptulose 7-phosphate (R06590, EC 2.2.1.1). Catalysed by transketolase: tkt.
  AMP <=> ADP. ATP + AMP <=> 2 ADP (R00127, EC 2.7.4.3). Catalysed by adenylate kinase: G5C33_16655.
  IMP <=> 1-(5'-Phosphoribosyl)-5-formamido-4-imidazolecarboxamide. IMP + H2O <=> 1-(5'-Phosphoribosyl)-5-formamido-4-imidazolecarboxamide (R01127, EC 3.5.4.10). Catalysed by phosphoribosylaminoimidazolecarboxamide formyltransferase / IMP cyclohydrolase: purH (G5C33_01910).
  IMP <=> Xanthosine 5'-phosphate. IMP + NAD+ + H2O <=> Xanthosine 5'-phosphate + NADH + H+ (R01130, EC 1.1.1.205). Catalysed by IMP dehydrogenase: guaB (G5C33_12740).
  Xanthosine 5'-phosphate <=> Xanthosine. Xanthosine 5'-phosphate + H2O <=> Xanthosine + Orthophosphate (R02719, EC 3.1.3.5). Catalysed by 5'/3'-nucleotidase: surE (G5C33_11875).
  L-Asparagine <=> L-Aspartate. L-Asparagine + H2O <=> L-Aspartate + Ammonia (R00485, EC 3.5.1.1). Catalysed by L-asparaginase / beta-aspartyl-peptidase: G5C33_05670, G5C33_17340.
  Sulfate <=> Adenylyl sulfate. ATP + Sulfate <=> Diphosphate + Adenylyl sulfate (R00529, EC 2.7.7.4). Catalysed by bifunctional enzyme CysN/CysC: cysN (G5C33_06670); sulfate adenylyltransferase subunit 2: cysD (G5C33_06675).
  L-Asparagine <=> L-Aspartate. ATP + L-Aspartate + L-Glutamine + H2O <=> AMP + Diphosphate + L-Asparagine + L-Glutamate (R00578, EC 6.3.5.4). Catalysed by asparagine synthase (glutamine-hydrolysing): G5C33_13430.
  Ethanol <=> Acetaldehyde. Ethanol + NAD+ <=> Acetaldehyde + NADH + H+ (R00754, EC 1.1.1.1). Catalysed by S-(hydroxymethyl)glutathione dehydrogenase / alcohol dehydrogenase: G5C33_04900; alcohol dehydrogenase, propanol-preferring: G5C33_16285.
  5-Phosphoribosylamine <=> 5-Phospho-alpha-D-ribose 1-diphosphate. 5-Phosphoribosylamine + Diphosphate + L-Glutamate <=> L-Glutamine + 5-Phospho-alpha-D-ribose 1-diphosphate + H2O (R01072, EC 2.4.2.14). Catalysed by amidophosphoribosyltransferase: G5C33_13035.
  L-Leucine <=> 4-Methyl-2-oxopentanoate. L-Leucine + H2O + NAD+ <=> 4-Methyl-2-oxopentanoate + Ammonia + NADH + H+ (R01088, EC 1.4.1.9). Catalysed by leucine dehydrogenase: G5C33_05980, G5C33_05990, G5C33_14930, G5C33_18175.
  L-Leucine <=> 4-Methyl-2-oxopentanoate. L-Leucine + 2-Oxoglutarate <=> 4-Methyl-2-oxopentanoate + L-Glutamate (R01090, EC 2.6.1.42). Catalysed by branched-chain amino acid aminotransferase: G5C33_07350, G5C33_16120.
  Butanoyl-CoA <=> Crotonoyl-CoA. Butanoyl-CoA + FAD <=> FADH2 + Crotonoyl-CoA (R01175, EC 1.3.8.7). Catalysed by acyl-CoA dehydrogenase: G5C33_12665, G5C33_14115, G5C33_15540, G5C33_15560.
  alpha-D-Glucose <=> beta-D-Glucose (R01602, EC 5.1.3.3). Catalysed by aldose 1-epimerase: G5C33_10760, G5C33_10815.
  beta-D-Glucose <=> beta-D-Glucose 6-phosphate. ATP + beta-D-Glucose <=> ADP + beta-D-Glucose 6-phosphate (R01600, EC 2.7.1.2). Catalysed by glucokinase: glk.
  Apo-[acyl-carrier protein] <=> Acyl-carrier protein. CoA + Apo-[acyl-carrier protein] <=> Adenosine 3',5'-bisphosphate + Acyl-carrier protein (R01625, EC 2.7.8.7). Catalysed by holo-[acyl-carrier protein] synthase: G5C33_00060.
  alpha-D-Glucose <=> alpha-D-Glucose 6-phosphate. ATP + alpha-D-Glucose <=> ADP + alpha-D-Glucose 6-phosphate (R01786, EC 2.7.1.2). Catalysed by glucokinase: glk.
  (S)-3-Hydroxybutanoyl-CoA <=> Acetoacetyl-CoA. (S)-3-Hydroxybutanoyl-CoA + NAD+ <=> Acetoacetyl-CoA + NADH + H+ (R01975, EC 1.1.1.35). Catalysed by 3-hydroxyacyl-CoA dehydrogenase / enoyl-CoA hydratase / 3-hydroxybutyryl-CoA epimerase: G5C33_10560.
  N-Acetylornithine <=> N-Acetyl-L-glutamate 5-semialdehyde. N-Acetylornithine + 2-Oxoglutarate <=> N-Acetyl-L-glutamate 5-semialdehyde + L-Glutamate (R02283, EC 2.6.1.11). Catalysed by acetylornithine/N-succinyldiaminopimelate aminotransferase: G5C33_04465, G5C33_10450.
  Prunasin <=> Mandelonitrile. Prunasin + H2O <=> Mandelonitrile + D-Glucose (R02558, EC 3.2.1.21). Catalysed by beta-glucosidase: G5C33_10750.
  (R,R)-Butane-2,3-diol <=> (R)-Acetoin. (R,R)-Butane-2,3-diol + NAD+ <=> (R)-Acetoin + NADH + H+ (R02946, EC 1.1.1.4). Catalysed by (R,R)-butanediol dehydrogenase / meso-butanediol dehydrogenase / diacetyl reductase: G5C33_14255.
  Prunasin <=> Amygdalin. Prunasin + D-Glucose <=> Amygdalin + H2O (R02985, EC 3.2.1.21). Catalysed by beta-glucosidase: G5C33_10750.
  (S)-3-Hydroxybutanoyl-CoA <=> Crotonoyl-CoA. (S)-3-Hydroxybutanoyl-CoA <=> Crotonoyl-CoA + H2O (R03026, EC 4.2.1.150, 4.2.1.17). Catalysed by enoyl-CoA hydratase: G5C33_16980; short-chain-enoyl-CoA hydratase: G5C33_13725; 3-hydroxyacyl-CoA dehydrogenase / enoyl-CoA hydratase / 3-hydroxybutyryl-CoA epimerase: G5C33_10560.
  (S)-2-Methylbutanoyl-CoA <=> 2-Methylbut-2-enoyl-CoA. (S)-2-Methylbutanoyl-CoA + Acceptor <=> 2-Methylbut-2-enoyl-CoA + Reduced acceptor (R03172, EC 1.3.8.7). Catalysed by acyl-CoA dehydrogenase: G5C33_12665, G5C33_14115, G5C33_15540, G5C33_15560.
  Links (S)-2-Methylbutanoyl-CoA and CoA. (S)-2-Methylbutanoyl-CoA + Enzyme N6-(dihydrolipoyl)lysine <=> CoA + [Dihydrolipoyllysine-residue (2-methylpropanoyl)transferase] S-(2-methylbutanoyl)dihydrolipoyllysine (R03174, EC 2.3.1.168). Catalysed by 2-oxoisovalerate dehydrogenase E2 component (dihydrolipoyl transacylase): G5C33_03375.
  (S,S)-Butane-2,3-diol <=> (S)-Acetoin. (S,S)-Butane-2,3-diol + NAD+ <=> (S)-Acetoin + NADH + H+ (R03707, EC 1.1.1.76). Catalysed by meso-butanediol dehydrogenase / (S,S)-butanediol dehydrogenase / diacetyl reductase: G5C33_14035, G5C33_15745, G5C33_15750.
  5-Phosphoribosylamine <=> 5'-Phosphoribosylglycinamide. ATP + 5-Phosphoribosylamine + Glycine <=> ADP + Orthophosphate + 5'-Phosphoribosylglycinamide (R04144, EC 6.3.4.13). Catalysed by phosphoribosylamine---glycine ligase: purD (G5C33_17595).
  5'-Phosphoribosylglycinamide <=> 5'-Phosphoribosyl-N-formylglycinamide. 10-Formyltetrahydrofolate + 5'-Phosphoribosylglycinamide <=> Tetrahydrofolate + 5'-Phosphoribosyl-N-formylglycinamide (R04325, EC 2.1.2.2). Catalysed by phosphoribosylglycinamide formyltransferase 1: G5C33_11390.
  5'-Phosphoribosyl-N-formylglycinamide <=> 2-(Formamido)-N1-(5'-phosphoribosyl)acetamidine. ATP + 5'-Phosphoribosyl-N-formylglycinamide + L-Glutamine + H2O <=> ADP + Orthophosphate + 2-(Formamido)-N1-(5'-phosphoribosyl)acetamidine + L-Glutamate (R04463, EC 6.3.5.3). Catalysed by phosphoribosylformylglycinamidine synthase subunit PurS: purS (G5C33_08935); phosphoribosylformylglycinamidine synthase subunit PurQ / glutaminase: purQ; phosphoribosylformylglycinamidine synthase subunit PurL: purL (G5C33_16505).
  2-(Formamido)-N1-(5'-phosphoribosyl)acetamidine <=> Aminoimidazole ribotide. ATP + 2-(Formamido)-N1-(5'-phosphoribosyl)acetamidine <=> ADP + Orthophosphate + Aminoimidazole ribotide (R04208, EC 6.3.3.1). Catalysed by phosphoribosylformylglycinamidine cyclo-ligase: G5C33_11385.
  Aminoimidazole ribotide <=> 5-Carboxyamino-1-(5-phospho-D-ribosyl)imidazole. ATP + Aminoimidazole ribotide + HCO3- <=> ADP + Orthophosphate + 5-Carboxyamino-1-(5-phospho-D-ribosyl)imidazole (R07404, EC 6.3.4.18). Catalysed by 5-(carboxyamino)imidazole ribonucleotide synthase: G5C33_17535.
  5-Carboxyamino-1-(5-phospho-D-ribosyl)imidazole <=> 1-(5-Phospho-D-ribosyl)-5-amino-4-imidazolecarboxylate (R07405, EC 5.4.99.18). Catalysed by 5-(carboxyamino)imidazole ribonucleotide mutase: purE (G5C33_17530).
  1-(5-Phospho-D-ribosyl)-5-amino-4-imidazolecarboxylate <=> 1-(5'-Phosphoribosyl)-5-amino-4-(N-succinocarboxamide)-imidazole. ATP + 1-(5-Phospho-D-ribosyl)-5-amino-4-imidazolecarboxylate + L-Aspartate <=> ADP + Orthophosphate + 1-(5'-Phosphoribosyl)-5-amino-4-(N-succinocarboxamide)-imidazole (R04591, EC 6.3.2.6). Catalysed by phosphoribosylaminoimidazole-succinocarboxamide synthase: G5C33_08940.
  1-(5'-Phosphoribosyl)-5-amino-4-(N-succinocarboxamide)-imidazole <=> 1-(5'-Phosphoribosyl)-5-amino-4-imidazolecarboxamide. 1-(5'-Phosphoribosyl)-5-amino-4-(N-succinocarboxamide)-imidazole <=> Fumarate + 1-(5'-Phosphoribosyl)-5-amino-4-imidazolecarboxamide (R04559, EC 4.3.2.2). Catalysed by adenylosuccinate lyase: G5C33_05090.
  1-(5'-Phosphoribosyl)-5-amino-4-imidazolecarboxamide <=> 1-(5'-Phosphoribosyl)-5-formamido-4-imidazolecarboxamide. 10-Formyltetrahydrofolate + 1-(5'-Phosphoribosyl)-5-amino-4-imidazolecarboxamide <=> Tetrahydrofolate + 1-(5'-Phosphoribosyl)-5-formamido-4-imidazolecarboxamide (R04560, EC 2.1.2.3). Catalysed by phosphoribosylaminoimidazolecarboxamide formyltransferase / IMP cyclohydrolase: purH.
  (2S,3S)-3-Hydroxy-2-methylbutanoyl-CoA <=> 2-Methylacetoacetyl-CoA. (2S,3S)-3-Hydroxy-2-methylbutanoyl-CoA + NAD+ <=> 2-Methylacetoacetyl-CoA + NADH + H+ (R04203, EC 1.1.1.35). Catalysed by 3-hydroxyacyl-CoA dehydrogenase / enoyl-CoA hydratase / 3-hydroxybutyryl-CoA epimerase: G5C33_10560.
  (2S,3S)-3-Hydroxy-2-methylbutanoyl-CoA <=> 2-Methylbut-2-enoyl-CoA. (2S,3S)-3-Hydroxy-2-methylbutanoyl-CoA <=> 2-Methylbut-2-enoyl-CoA + H2O (R04204, EC 4.2.1.17). Catalysed by enoyl-CoA hydratase: G5C33_16980; 3-hydroxyacyl-CoA dehydrogenase / enoyl-CoA hydratase / 3-hydroxybutyryl-CoA epimerase: G5C33_10560.
  2-Octaprenyl-6-methoxy-1,4-benzoquinone <=> 2-Octaprenyl-3-methyl-6-methoxy-1,4-benzoquinone. 2-Octaprenyl-6-methoxy-1,4-benzoquinone + S-Adenosyl-L-methionine <=> 2-Octaprenyl-3-methyl-6-methoxy-1,4-benzoquinone + S-Adenosyl-L-homocysteine (R04990). Catalysed by demethylmenaquinone methyltransferase / 2-methoxy-6-polyprenyl-1,4-benzoquinol methylase: G5C33_07015.
  2-Octaprenyl-3-methyl-5-hydroxy-6-methoxy-1,4-benzoquinone <=> Ubiquinone-8. 2-Octaprenyl-3-methyl-5-hydroxy-6-methoxy-1,4-benzoquinone + S-Adenosyl-L-methionine <=> Ubiquinone-8 + S-Adenosyl-L-homocysteine (R05614, EC 2.1.1.64). Catalysed by 2-polyprenyl-6-hydroxyphenyl methylase / 3-demethylubiquinone-9 3-methyltransferase: ubiG.
  Lathosterol <=> 7-Dehydrocholesterol. Lathosterol + 2 Ferrocytochrome b5 + Oxygen + 2 H+ <=> 7-Dehydrocholesterol + 2 Ferricytochrome b5 + 2 H2O (R07215, EC 1.14.19.20). Catalysed by Delta7-sterol 5-desaturase: G5C33_02000.
  meso-2,3-Butanediol <=> (S)-Acetoin. meso-2,3-Butanediol + NAD+ <=> (S)-Acetoin + NADH + H+ (R10504, EC 1.1.1.-). Catalysed by (R,R)-butanediol dehydrogenase / meso-butanediol dehydrogenase / diacetyl reductase: G5C33_14255.
  meso-2,3-Butanediol <=> (R)-Acetoin. meso-2,3-Butanediol + NAD+ <=> (R)-Acetoin + NADH + H+ (R10505, EC 1.1.1.-). Catalysed by meso-butanediol dehydrogenase / (S,S)-butanediol dehydrogenase / diacetyl reductase: G5C33_14035, G5C33_15745, G5C33_15750.
  UDP-glucose <=> D-Glucose 1-phosphate. UTP + D-Glucose 1-phosphate <=> Diphosphate + UDP-glucose (R00289, EC 2.7.7.9). Catalysed by UTP--glucose-1-phosphate uridylyltransferase: galU (G5C33_06975).
  D-Fructose <=> D-Fructose 6-phosphate. ATP + D-Fructose <=> ADP + D-Fructose 6-phosphate (R00760, EC 2.7.1.4). Catalysed by fructokinase: G5C33_06145.
  Sucrose <=> D-Fructose. Sucrose + H2O <=> D-Fructose + D-Glucose (R00801, EC 3.2.1.20). Catalysed by alpha-glucosidase: G5C33_02865.
  UDP-glucose <=> alpha,alpha'-Trehalose 6-phosphate. UDP-glucose + alpha-D-Glucose 6-phosphate <=> UDP + alpha,alpha'-Trehalose 6-phosphate (R02737, EC 2.4.1.15). Catalysed by trehalose 6-phosphate synthase: G5C33_05455.
  alpha,alpha'-Trehalose 6-phosphate <=> alpha,alpha-Trehalose. alpha,alpha'-Trehalose 6-phosphate + H2O <=> alpha,alpha-Trehalose + Orthophosphate (R02778, EC 3.1.3.12). Catalysed by trehalose 6-phosphate phosphatase: otsB (G5C33_05465).
  (S)-3-Methyl-2-oxopentanoic acid + Enzyme N6-(lipoyl)lysine <=> [Dihydrolipoyllysine-residue (2-methylpropanoyl)transferase] S-(2-methylbutanoyl)dihydrolipoyllysine + CO2 (R04225, EC 1.2.4.4). Catalysed by 2-oxoisovalerate dehydrogenase E1 component subunit alpha: G5C33_03360; 2-oxoisovalerate dehydrogenase E1 component subunit beta: G5C33_03370.
  Prephytoene diphosphate <=> all-trans-Phytoene + Diphosphate (R07270, EC 2.5.1.32). Catalysed by 15-cis-phytoene synthase: G5C33_01965, G5C33_09045.
  Episterol + 2 Ferrocytochrome b5 + Oxygen + 2 H+ <=> 5,7,24(28)-Ergostatrienol + 2 Ferricytochrome b5 + 2 H2O (R07505). Catalysed by Delta7-sterol 5-desaturase: G5C33_02000.
  Enzyme N6-(dihydrolipoyl)lysine + NAD+ <=> Enzyme N6-(lipoyl)lysine + NADH + H+ (R07618, EC 1.8.1.4). Catalysed by dihydrolipoyl dehydrogenase: G5C33_10540, lpdA.

[Other genes on the map]
  G5C33_04615: pyruvate, phosphate dikinase [K01006; EC 2.7.9.1]
  plsX (G5C33_01030): phosphate acyltransferase PlsX [K03621; EC 2.3.1.274]
  aguB (G5C33_17625): N-carbamoylputrescine amidase [K12251; EC 3.5.1.53]

[Modules complete in this genome]
  Valine/isoleucine biosynthesis, pyruvate => valine / 2-oxobutanoate => isoleucine (M00019)
  Cysteine biosynthesis, serine => cysteine (M00021)
  Shikimate pathway, phosphoenolpyruvate + erythrose-4P => chorismate (M00022)
  Tryptophan biosynthesis, chorismate => tryptophan (M00023)
  Histidine biosynthesis, PRPP => histidine (M00026)
  Glyoxylate cycle (M00012)
  Threonine biosynthesis, aspartate => homoserine => threonine (M00018)
  Lycopene biosynthesis, geranylgeranyl-PP => lycopene (M00097)
  Leucine biosynthesis, 2-oxoisovalerate => 2-oxoisocaproate (M00432)
  Zeaxanthin biosynthesis, lycopene => beta-carotene => zeaxanthin (M01045)
